480.269 (emmamglass/ProbioticsAndWomensHealth): Phenylalanine, tyrosine and tryptophan biosynthesis
Organism: Moraxella catarrhalis
18 reactions and 21 genes.
The model file names no subsystems; reactions are grouped by the subsystem or pathway that their identifiers have in BiGG, VMH, KEGG or MetaCyc, so a group may be only a fragment of its pathway.
Gene identifiers with a prefix, such as mcat:MC25239_01135, appear to be sequence matches in KEGG and can belong to other species.

1. Dahpsyn-Rxn.N, EC 2.5.1.54, 4.1.2.15
   Phosphoenolpyruvate + D-Erythrose4-phosphate + H2O => DAHP + Phosphate  (cytosol)
   Genes: mcat:MC25239_01135

2. 3-Dehydroquinate-Synthase-Rxn.D, EC 4.2.3.4
   DAHP => 5-Dehydroquinate + Phosphate  (cytosol)
   Genes: roo:G5S37_04910 or mct:MCR_1437

3. 3-DEHYDROQUINATE-DEHYDRATASE-RXN, EC 4.2.1.10
   5-Dehydroquinate <=> 3-Dehydroshikimate + H2O  (cytosol)
   Genes: mct:MCR_1100

4. Shikimate 5-Dehydrogenase, EC 1.1.1.25, 1.1.1.282
   NADP + Shikimate <=> NADPH + H+ + 3-Dehydroshikimate  (cytosol)
   Genes: mcat:MC25239_00257

5. ATP:shikimate 3-phosphotransferase, EC 2.7.1.71
   Shikimate + ATP <=> 3-phosphoshikimate + ADP + H+  (cytosol)
   Genes: mct:MCR_1438 or roo:G5S37_04910

6. 3-Phosphoshikimate 1-Carboxyvinyltransferase, EC 2.5.1.19
   Phosphoenolpyruvate + 3-phosphoshikimate => Phosphate + 5-O--1-Carboxyvinyl-3-phosphoshikimate  (cytosol)
   Genes: mboi:DQF64_04025

7. Chorismate Synthase, EC 4.2.3.5
   5-O--1-Carboxyvinyl-3-phosphoshikimate => Phosphate + Chorismate  (cytosol)
   Genes: mct:MCR_1155

8. Chorismate Mutase, EC 5.4.99.5
   Chorismate => Prephenate  (cytosol)
   Genes: mct:MCR_0887

9. Prephenate Dehydratase, EC 4.2.1.51, 4.2.1.91
   Prephenate + H+ => H2O + CO2 + Phenylpyruvate  (cytosol)
   Genes: bvv:BHK69_04885 or msa:Mycsm_04763 or mct:MCR_0887 or pcaf:DSC91_003331

10. L-arogenate:2-oxoglutarate aminotransferase, EC 2.6.1.57, 2.6.1.78
   Oxaloacetate + Pretyrosine <=> L-Aspartate + Prephenate  (cytosol)
   Genes: mct:MCR_1818

11. ANS, EC 4.1.3.27
   L-Glutamine + Chorismate => Anthranilate + Pyruvate + L-Glutamate + H+  (cytosol)
   Genes: mct:MCR_0853 or mcs:DR90_1663

12. ANPRT, EC 2.4.2.18
   Anthranilate + PRPP => PPi + H+ + N-5-phosphoribosyl-anthranilate  (cytosol)
   Genes: mct:MCR_0852 or daa:AKL17_1428

13. Pra Isomerase, EC 5.3.1.24
   N-5-phosphoribosyl-anthranilate <=> 1-(2-carboxyphenylamino)-1-deoxyribulose 5-phosphate  (cytosol)
   Genes: mct:MCR_1428

14. 1-(2-Carboxyphenylamino)-1-deoxy-D-ribulose-5-phosphate, EC 4.1.1.48
   1-(2-carboxyphenylamino)-1-deoxyribulose 5-phosphate + H+ => CO2 + Indoleglycerol phosphate + H2O  (cytosol)
   Genes: mct:MCR_0851

15. (1S,2R)-1-C-(Indol-3-Yl)Glycerol 3-Phosphate D-Glyceraldehyde-3-Phosphate-Lyase, EC 4.1.2.8, 4.2.1.20
   Indoleglycerol phosphate <=> indol + Glyceraldehyde3-phosphate  (cytosol)
   Genes: mcs:DR90_505 or mct:MCR_1426

16. L-Serine hydro-lyase (adding indoleglycerol-phosphate), EC 4.2.1.122, 4.2.1.20
   L-Serine + indol => L-Tryptophan + H2O  (cytosol)
   Genes: mcs:DR90_505 or mct:MCR_1426

17. Chorismate Pyruvate-Lyase (Amino-Accepting; Anthranilate-Forming), EC 4.1.3.27
   NH3 + Chorismate => H2O + Pyruvate + H+ + Anthranilate  (cytosol)
   Genes: mct:MCR_0853 or mcs:DR90_1663

18. L-Arogenate hydro-lyase (decarboxylating), EC 4.2.1.51, 4.2.1.91
   Pretyrosine + H+ => H2O + CO2 + L-Phenylalanine  (cytosol)
   Genes: bvv:BHK69_04885 or msa:Mycsm_04763 or mct:MCR_0887 or pcaf:DSC91_003331